Tepidimicrobiaceae_MAG_02_testmultiplegenomes (TheMEMOLab/SalmonMicrobialGenomeAtlas_SMGA): Reactions with no subsystem
Organism: an organism or community that the file does not name
12 reactions and 15 genes.

- ADP [cytosol] + 4 H+ [extracellular space] + phosphate [cytosol] ⇌ ATP [cytosol] + H2O [cytosol] + 3 H+ [cytosol]. ATP synthase (four protons for one ATP) (EC 3.6.3.14), encoded by Tepidimicrobiaceae_MAG_02__testmultiplegenomes.RAST.CDS.724 or (Tepidimicrobiaceae_MAG_02__testmultiplegenomes.RAST.CDS.719 and Tepidimicrobiaceae_MAG_02__testmultiplegenomes.RAST.CDS.720 and Tepidimicrobiaceae_MAG_02__testmultiplegenomes.RAST.CDS.721 and (Tepidimicrobiaceae_MAG_02__testmultiplegenomes.RAST.CDS.1724 or Tepidimicrobiaceae_MAG_02__testmultiplegenomes.RAST.CDS.718)) or Tepidimicrobiaceae_MAG_02__testmultiplegenomes.RAST.CDS.725.
- 2 H+ [cytosol] + 0.5 O2 [cytosol] + Ubiquinol-8 [cytosol] → H2O [cytosol] + 2 H+ [extracellular space] + Ubiquinone-8 [cytosol]. cytochrome oxidase bd (ubiquinol-8: 2 protons), encoded by Tepidimicrobiaceae_MAG_02__testmultiplegenomes.RAST.CDS.2341 and Tepidimicrobiaceae_MAG_02__testmultiplegenomes.RAST.CDS.2342.
- Hydrogen [cytosol] + 2 H+ [cytosol] + Ubiquinone-8 [cytosol] → 2 H+ [extracellular space] + Ubiquinol-8 [cytosol]. hydrogenase (ubiquinone-8: 2 protons), encoded by Tepidimicrobiaceae_MAG_02__testmultiplegenomes.RAST.CDS.2342.
- H+ + NADH + Ubiquinone-8 → NAD+ + Ubiquinol-8 in the cytosol. NADH dehydrogenase (ubiquinone-8 ), encoded by Tepidimicrobiaceae_MAG_02__testmultiplegenomes.RAST.CDS.2336.
- 2-Demethylmenaquinone 8 + H+ + NADH → 2-Demethylmenaquinol 8 + NAD+ in the cytosol. NADH dehydrogenase (demethylmenaquinone-8 & 0 protons), encoded by Tepidimicrobiaceae_MAG_02__testmultiplegenomes.RAST.CDS.2336.
- 2 H+ [cytosol] + Nitrate [cytosol] + Ubiquinol-8 [cytosol] → H2O [cytosol] + 2 H+ [extracellular space] + Nitrite [cytosol] + Ubiquinone-8 [cytosol]. Nitrate reductase (Ubiquinol-8), encoded by Tepidimicrobiaceae_MAG_02__testmultiplegenomes.RAST.CDS.996 and Tepidimicrobiaceae_MAG_02__testmultiplegenomes.RAST.CDS.997 and Tepidimicrobiaceae_MAG_02__testmultiplegenomes.RAST.CDS.998 and Tepidimicrobiaceae_MAG_02__testmultiplegenomes.RAST.CDS.995.
- 5 H+ + 3 NADH + Nitrite → 2 H2O + 3 NAD+ + Ammonium in the cytosol. nitrite Reductase (NADH) (EC 1.7.1.15, 1.7.1.4), encoded by Tepidimicrobiaceae_MAG_02__testmultiplegenomes.RAST.CDS.1411.
- 5 H+ + 3 NADPH + Nitrite → 2 H2O + 3 NADP+ + Ammonium in the cytosol. Nitrite reductase (NADP) (EC 1.7.1.4), encoded by Tepidimicrobiaceae_MAG_02__testmultiplegenomes.RAST.CDS.1411.
- 2 H+ [cytosol] + Menaquinol 8 [cytosol] + 0.5 O2 [cytosol] → H2O [cytosol] + 2 H+ [extracellular space] + Menaquinone 8 [cytosol]. cytochrome oxidase bd (menaquinol-8: 2 protons), encoded by Tepidimicrobiaceae_MAG_02__testmultiplegenomes.RAST.CDS.2341 or Tepidimicrobiaceae_MAG_02__testmultiplegenomes.RAST.CDS.2342.
- H+ + Menaquinone 8 + NADH → Menaquinol 8 + NAD+ in the cytosol. NADH dehydrogenase (menaquinone-8 & 0 protons), encoded by Tepidimicrobiaceae_MAG_02__testmultiplegenomes.RAST.CDS.2336.
- 2 H+ [cytosol] + Menaquinol 8 [cytosol] + Nitrate [cytosol] → H2O [cytosol] + 2 H+ [extracellular space] + Menaquinone 8 [cytosol] + Nitrite [cytosol]. Nitrate reductase (Menaquinol-8), encoded by (Tepidimicrobiaceae_MAG_02__testmultiplegenomes.RAST.CDS.998 and Tepidimicrobiaceae_MAG_02__testmultiplegenomes.RAST.CDS.995 and Tepidimicrobiaceae_MAG_02__testmultiplegenomes.RAST.CDS.996 and Tepidimicrobiaceae_MAG_02__testmultiplegenomes.RAST.CDS.997) or Tepidimicrobiaceae_MAG_02__testmultiplegenomes.RAST.CDS.1411.
- 0.00280616 10-Formyltetrahydrofolate + 0.00280616 2-Demethylmenaquinone 8 + 0.00280616 5-Methyltetrahydrofolate + 0.00280616 acyl carrier protein + 0.0250106 Peptidoglycan polymer (n subunits) + 0.00280616 Adenosylcobalamin + 0.427934 L-alanine + 0.00280616 S-Adenosyl-L-methionine + 0.246697 L-arginine + 0.200831 L-asparagine + 0.200831 L-aspartate + 40.1102 ATP + 0.00280616 Biotin + 0.00280616 calcium(2+) + 0.00280616 Chloride + 0.0311453 cardiolipin (tetraoctadecanoyl, n-C18:0) + 0.00280616 CoA + 0.00280616 Co2+ + 0.0250106 core oligosaccharide lipid A + 0.0841036 CTP + 0.00280616 Cu2+ + 0.0761465 L-cysteine + 0.0209904 dATP + 0.011056 dCTP + 0.011056 dGTP + DNA replication + 0.0209904 dTTP + 0.00280616 FAD + 0.00280616 Fe2+ + 0.00280616 Fe3+ + 0.00280616 FMN + 0.219088 L-glutamine + 0.219088 L-glutamate + 0.50987 Glycine + 0.00280616 Reduced glutathione + 0.135407 GTP + 35.5403 H2O + 0.0792636 L-histidine + 0.241799 L-isoleucine + 0.00280616 potassium + 0.375389 L-leucine + 0.285438 L-lysine + 0.127801 L-methionine + 0.00280616 magnesium + 0.00280616 Mn2+ + 0.00280616 Menaquinone 8 + 0.00280616 NAD+ + 0.00280616 NADP+ + 0.0311453 phosphatidylethanolamine (dioctadecanoyl, n-C18:0) + 0.0311453 Phosphatidylglycerol (dioctadecanoyl, n-C18:0) + 0.154519 L-phenylalanine + 0.00280616 Protoheme + 0.184355 L-proline + Protein biosynthesis + 0.00280616 Putrescine + 0.00280616 Pyridoxal 5-phosphate + 0.00280616 Ubiquinone-8 + 0.00280616 Riboflavin + RNA transcription + 0.179456 L-serine + 0.00280616 Siroheme + 0.00280616 sulfate + 0.00280616 Spermidine + 0.00280616 5,6,7,8-Tetrahydrofolate + 0.00280616 Thiamine diphosphate + 0.211073 L-threonine + 0.0472019 L-tryptophan + 0.120677 L-tyrosine + 0.00280616 UDP-N-acetyl-alpha-D-glucosamine(2-) + 0.0250106 Undecaprenyl diphosphate + 0.0908319 UTP + 0.352233 L-valine + 0.00280616 Zinc → 0.0250106 Peptidoglycan polymer (n-1 subunits) + 40 ADP + 0.00280616 apoprotein + Produced biomass + 0.00280616 Cobinamide + 0.00280616 5,6-Dimethylbenzimidazole + 40 H+ + 39.9972 phosphate + 0.484611 Diphosphate in the cytosol. bio1, no gene assigned.